A KEGG organism pathway
Organism: Pseudomonas sp. HN11 (Prokaryotes > Bacteria > other Gammaproteobacteria > Pseudomonas)
Projected from a reference pathway through KEGG orthologs, so not all of it need apply to this organism.
Only part of this genome's gene assignments is listed here.

Reactions
D-Xylulose <=> D-Xylulose 5-phosphate. ATP + D-Xylulose <=> ADP + D-Xylulose 5-phosphate (R01639, EC 2.7.1.17). Catalysed by xylulokinase: xylB (LVW35_12345), xylB (LVW35_14885).

Name of this pathway: Pentose and glucuronate interconversions - Pseudomonas sp. HN11
KEGG pathway pshn00040
Class: Metabolism > Carbohydrate metabolism
